Pathway: Cationic antimicrobial peptide (CAMP) resistance - Pantoea sp. SOD02
KEGG pathway panz01503
Organism: Pantoea sp. SOD02 (Prokaryotes > Bacteria > Enterobacteria > Pantoea)
Genes are placed on KEGG's reference pathway by orthology. The organism may not use every step.
Only part of this genome's gene assignments is listed here.
Class: Human Diseases > Drug resistance: antimicrobial

## Interactions and regulation (reference wiring, genes placed by orthology)
- Key: -> activation, -| inhibition, => induced expression, =| repressed expression, --- binding, -+- dissociation, ..> indirect effect, -/- lost interaction, ... state change.
- C18G peptide -> phoQ
- phoQ -> phoP
- phoP => pagP; arnB; arnC; arnD; arnT; arnE
- sapA --- sapB
- sapD --- sapB
- sapF --- sapC
- lpxA -> KDO2-lipid A

## Genes
- lpxA (NR302_04100): UDP-N-acetylglucosamine acyltransferase [K00677; EC 2.3.1.129]
- amiA (NR302_13690): N-acetylmuramoyl-L-alanine amidase [K01448; EC 3.5.1.28]
- amiC (NR302_15130): N-acetylmuramoyl-L-alanine amidase [K01448; EC 3.5.1.28]
- amiB (NR302_17270): N-acetylmuramoyl-L-alanine amidase [K01448; EC 3.5.1.28]
- dsbA (NR302_19395): protein dithiol oxidoreductase (disulfide-forming) [K03673; EC 1.8.4.15]
- eptA (NR302_08645): lipid A ethanolaminephosphotransferase [K03760; EC 2.7.8.43]
- eptA (NR302_20685): lipid A ethanolaminephosphotransferase [K03760; EC 2.7.8.43]
- ppiA (NR302_17910): peptidyl-prolyl cis-trans isomerase A (cyclophilin A) [K03767; EC 5.2.1.8]
- degP (NR302_04005): serine protease Do [K04771; EC 3.4.21.107]
- arnT (NR302_21520): 4-amino-4-deoxy-L-arabinose transferase [K07264; EC 2.4.2.43]
- phoQ (NR302_07830): two-component system, OmpR family, sensor histidine kinase PhoQ [K07637; EC 2.7.13.3]
- cpxA (NR302_18945): two-component system, OmpR family, sensor histidine kinase CpxA [K07640; EC 2.7.13.3]
- phoP (NR302_07835): two-component system, OmpR family, response regulator PhoP [K07660]
- arnB (NR302_21500): UDP-4-amino-4-deoxy-L-arabinose-oxoglutarate aminotransferase [K07806; EC 2.6.1.87]
- arnC (NR302_21505): undecaprenyl-phosphate 4-deoxy-4-formamido-L-arabinose transferase [K10012; EC 2.4.2.53]
- tolC (NR302_16305): outer membrane protein [K12340]
- arnE (NR302_21525): undecaprenyl phosphate-alpha-L-ara4N flippase subunit ArnE [K12962]
- pagP (NR302_05525): lipid IVA palmitoyltransferase [K12973; EC 2.3.1.251]
- pagP (NR302_20080): lipid IVA palmitoyltransferase [K12973; EC 2.3.1.251]
- eptB (NR302_00560): KDO II ethanolaminephosphotransferase [K12975; EC 2.7.8.42]
- eptB (NR302_20275): KDO II ethanolaminephosphotransferase [K12975; EC 2.7.8.42]
- arnD (NR302_21515): undecaprenyl phosphate-alpha-L-ara4FN deformylase [K13014; EC 3.5.1.-]
- sapA (NR302_10135): cationic peptide transport system substrate-binding protein [K19226]
- sapB (NR302_10140): cationic peptide transport system permease protein [K19227]
- sapC (NR302_10145): cationic peptide transport system permease protein [K19228]
- sapD (NR302_10150): cationic peptide transport system ATP-binding protein [K19229]
- sapF (NR302_10155): cationic peptide transport system ATP-binding protein [K19230]
